# Biosynthesis of amino acids - Roseicyclus elongatus
KEGG pathway red01230
Organism: Roseicyclus elongatus (Prokaryotes > Bacteria > Alphaproteobacteria > Roseicyclus)
Genes are placed on KEGG's reference pathway by orthology. The organism may not use every step.
Class: Pathway map

[Lysine biosynthesis, succinyl-DAP pathway, aspartate => lysine (module M00016, complete in this genome)]
1. L-Aspartate => 4-Phospho-L-aspartate. ATP + L-Aspartate <=> ADP + 4-Phospho-L-aspartate (R00480, EC 2.7.2.4). Catalysed by aspartate kinase: roselon_00106.
2. 4-Phospho-L-aspartate => L-Aspartate 4-semialdehyde. L-Aspartate 4-semialdehyde + Orthophosphate + NADP+ <=> 4-Phospho-L-aspartate + NADPH + H+ (R02291, EC 1.2.1.11). Catalysed by aspartate-semialdehyde dehydrogenase: roselon_01219.
3. L-Aspartate 4-semialdehyde => (2S,4S)-4-Hydroxy-2,3,4,5-tetrahydrodipicolinate. L-Aspartate 4-semialdehyde + Pyruvate <=> (2S,4S)-4-Hydroxy-2,3,4,5-tetrahydrodipicolinate + H2O (R10147, EC 4.3.3.7). Catalysed by 4-hydroxy-tetrahydrodipicolinate synthase: roselon_01248, roselon_02265.
4. (2S,4S)-4-Hydroxy-2,3,4,5-tetrahydrodipicolinate => 2,3,4,5-Tetrahydrodipicolinate. 2,3,4,5-Tetrahydrodipicolinate + NAD+ + H2O <=> (2S,4S)-4-Hydroxy-2,3,4,5-tetrahydrodipicolinate + NADH + H+ (R04198, EC 1.17.1.8). Catalysed by 4-hydroxy-tetrahydrodipicolinate reductase: roselon_00814. Alternatively: 2,3,4,5-Tetrahydrodipicolinate + NADP+ + H2O <=> (2S,4S)-4-Hydroxy-2,3,4,5-tetrahydrodipicolinate + NADPH + H+ (R04199, EC 1.17.1.8). Catalysed by 4-hydroxy-tetrahydrodipicolinate reductase: roselon_00814.
5. 2,3,4,5-Tetrahydrodipicolinate => N-Succinyl-2-L-amino-6-oxoheptanedioate. Succinyl-CoA + 2,3,4,5-Tetrahydrodipicolinate + H2O <=> CoA + N-Succinyl-2-L-amino-6-oxoheptanedioate (R04365, EC 2.3.1.117). Catalysed by 2,3,4,5-tetrahydropyridine-2,6-dicarboxylate N-succinyltransferase: roselon_00923.
6. N-Succinyl-2-L-amino-6-oxoheptanedioate => N-Succinyl-LL-2,6-diaminoheptanedioate. N-Succinyl-LL-2,6-diaminoheptanedioate + 2-Oxoglutarate <=> N-Succinyl-2-L-amino-6-oxoheptanedioate + L-Glutamate (R04475, EC 2.6.1.17). Catalysed by acetylornithine/N-succinyldiaminopimelate aminotransferase: roselon_01923.
7. N-Succinyl-LL-2,6-diaminoheptanedioate => LL-2,6-Diaminoheptanedioate. N-Succinyl-LL-2,6-diaminoheptanedioate + H2O <=> Succinate + LL-2,6-Diaminoheptanedioate (R02734, EC 3.5.1.18). Catalysed by succinyl-diaminopimelate desuccinylase: roselon_00929.
8. LL-2,6-Diaminoheptanedioate <=> meso-2,6-Diaminoheptanedioate (R02735, EC 5.1.1.7). Catalysed by diaminopimelate epimerase: roselon_00889.
9. meso-2,6-Diaminoheptanedioate => L-Lysine. meso-2,6-Diaminoheptanedioate <=> L-Lysine + CO2 (R00451, EC 4.1.1.20). Catalysed by diaminopimelate decarboxylase: roselon_01464.

[Shikimate pathway, phosphoenolpyruvate + erythrose-4P => chorismate (module M00022, complete in this genome)]
1. Phosphoenolpyruvate + D-Erythrose 4-phosphate => 2-Dehydro-3-deoxy-D-arabino-heptonate 7-phosphate. Phosphoenolpyruvate + D-Erythrose 4-phosphate + H2O <=> 2-Dehydro-3-deoxy-D-arabino-heptonate 7-phosphate + Orthophosphate (R01826, EC 2.5.1.54). Catalysed by 3-deoxy-7-phosphoheptulonate synthase: roselon_02716.
2. 2-Dehydro-3-deoxy-D-arabino-heptonate 7-phosphate => 3-Dehydroquinate. 2-Dehydro-3-deoxy-D-arabino-heptonate 7-phosphate <=> 3-Dehydroquinate + Orthophosphate (R03083, EC 4.2.3.4). Catalysed by 3-dehydroquinate synthase: roselon_02674.
3. 3-Dehydroquinate => 3-Dehydroshikimate. 3-Dehydroquinate <=> 3-Dehydroshikimate + H2O (R03084, EC 4.2.1.10). Catalysed by 3-dehydroquinate dehydratase II: roselon_02936.
4. 3-Dehydroshikimate => Shikimate. Shikimate + NADP+ <=> 3-Dehydroshikimate + NADPH + H+ (R02413, EC 1.1.1.25). Catalysed by shikimate dehydrogenase: roselon_01061.
5. Shikimate => Shikimate 3-phosphate. ATP + Shikimate <=> ADP + Shikimate 3-phosphate (R02412, EC 2.7.1.71). Catalysed by shikimate kinase: roselon_02673.
6. Shikimate 3-phosphate => 5-O-(1-Carboxyvinyl)-3-phosphoshikimate. Phosphoenolpyruvate + Shikimate 3-phosphate <=> Orthophosphate + 5-O-(1-Carboxyvinyl)-3-phosphoshikimate (R03460, EC 2.5.1.19). Catalysed by 3-phosphoshikimate 1-carboxyvinyltransferase: roselon_01648.
7. 5-O-(1-Carboxyvinyl)-3-phosphoshikimate => Chorismate. 5-O-(1-Carboxyvinyl)-3-phosphoshikimate <=> Chorismate + Orthophosphate (R01714, EC 4.2.3.5). Catalysed by chorismate synthase: roselon_00903.

[Tryptophan biosynthesis, chorismate => tryptophan (module M00023, complete in this genome)]
1. Chorismate => Anthranilate. Chorismate + Ammonia <=> Anthranilate + Pyruvate + H2O (R00985, EC 4.1.3.27). Catalysed by anthranilate synthase component I: roselon_03141; anthranilate synthase/phosphoribosyltransferase: roselon_03143. Alternatively: Chorismate + L-Glutamine <=> Anthranilate + Pyruvate + L-Glutamate (R00986, EC 4.1.3.27). Catalysed by anthranilate synthase component I: roselon_03141; anthranilate synthase/phosphoribosyltransferase: roselon_03143.
2. Anthranilate => N-(5-Phospho-D-ribosyl)anthranilate. N-(5-Phospho-D-ribosyl)anthranilate + Diphosphate <=> Anthranilate + 5-Phospho-alpha-D-ribose 1-diphosphate (R01073, EC 2.4.2.18). Catalysed by anthranilate synthase/phosphoribosyltransferase: roselon_03143.
3. N-(5-Phospho-D-ribosyl)anthranilate <=> 1-(2-Carboxyphenylamino)-1-deoxy-D-ribulose 5-phosphate (R03509, EC 5.3.1.24). Catalysed by phosphoribosylanthranilate isomerase: roselon_00460.
4. 1-(2-Carboxyphenylamino)-1-deoxy-D-ribulose 5-phosphate => Indoleglycerol phosphate. 1-(2-Carboxyphenylamino)-1-deoxy-D-ribulose 5-phosphate <=> Indoleglycerol phosphate + CO2 + H2O (R03508, EC 4.1.1.48). Catalysed by indole-3-glycerol phosphate synthase: roselon_03144.
5. Indoleglycerol phosphate => L-Tryptophan. L-Serine + Indoleglycerol phosphate <=> L-Tryptophan + D-Glyceraldehyde 3-phosphate + H2O (R02722, EC 4.2.1.20). Catalysed by tryptophan synthase alpha chain: roselon_00450; tryptophan synthase beta chain: roselon_00458.

[Ornithine biosynthesis, glutamate => ornithine (module M00028, complete in this genome)]
1. L-Glutamate => N-Acetyl-L-glutamate. Acetyl-CoA + L-Glutamate <=> CoA + N-Acetyl-L-glutamate (R00259, EC 2.3.1.1). Catalysed by glutamate N-acetyltransferase / amino-acid N-acetyltransferase: roselon_00968.
2. N-Acetyl-L-glutamate => N-Acetyl-L-glutamate 5-phosphate. ATP + N-Acetyl-L-glutamate <=> ADP + N-Acetyl-L-glutamate 5-phosphate (R02649, EC 2.7.2.8). Catalysed by acetylglutamate kinase: roselon_01602.
3. N-Acetyl-L-glutamate 5-phosphate => N-Acetyl-L-glutamate 5-semialdehyde. N-Acetyl-L-glutamate 5-semialdehyde + Orthophosphate + NADP+ <=> N-Acetyl-L-glutamate 5-phosphate + NADPH + H+ (R03443, EC 1.2.1.38). Catalysed by N-acetyl-gamma-glutamyl-phosphate reductase: roselon_02911.
4. N-Acetyl-L-glutamate 5-semialdehyde => N-Acetylornithine. N-Acetylornithine + 2-Oxoglutarate <=> N-Acetyl-L-glutamate 5-semialdehyde + L-Glutamate (R02283, EC 2.6.1.11). Catalysed by acetylornithine/N-succinyldiaminopimelate aminotransferase: roselon_01923.
5. N-Acetylornithine => L-Ornithine. N-Acetylornithine + H2O <=> Acetate + L-Ornithine (R00669, EC 3.5.1.16). Catalysed by acetylornithine deacetylase: roselon_02028. Alternatively: N-Acetylornithine + L-Glutamate <=> L-Ornithine + N-Acetyl-L-glutamate (R02282, EC 2.3.1.35). Catalysed by glutamate N-acetyltransferase / amino-acid N-acetyltransferase: roselon_00968.

[Pentose phosphate pathway, non-oxidative phase, fructose-6P => ribose-5P (module M00007, complete in this genome)]
1. D-Fructose 6-phosphate + D-Glyceraldehyde 3-phosphate <=> D-Erythrose 4-phosphate + D-Xylulose 5-phosphate (R01067, EC 2.2.1.1). Catalysed by transketolase: roselon_02486.
2. D-Erythrose 4-phosphate + D-Fructose 6-phosphate <=> Sedoheptulose 7-phosphate + D-Glyceraldehyde 3-phosphate. Sedoheptulose 7-phosphate + D-Glyceraldehyde 3-phosphate <=> D-Erythrose 4-phosphate + D-Fructose 6-phosphate (R08575, EC 2.2.1.2). Catalysed by transaldolase: roselon_01934.
3. Sedoheptulose 7-phosphate + D-Glyceraldehyde 3-phosphate <=> D-Ribose 5-phosphate + D-Xylulose 5-phosphate (R01641, EC 2.2.1.1). Catalysed by transketolase: roselon_02486.
4. D-Xylulose 5-phosphate <=> D-Ribulose 5-phosphate. D-Ribulose 5-phosphate <=> D-Xylulose 5-phosphate (R01529, EC 5.1.3.1). Catalysed by ribulose-phosphate 3-epimerase: roselon_00433.
5. D-Ribulose 5-phosphate <=> D-Ribose 5-phosphate. D-Ribose 5-phosphate <=> D-Ribulose 5-phosphate (R01056, EC 5.3.1.6). Catalysed by ribose 5-phosphate isomerase A: roselon_00089.

[Serine biosynthesis, glycerate-3P => serine (module M00020, complete in this genome)]
1. 3-Phospho-D-glycerate <=> 3-Phosphonooxypyruvate. 3-Phospho-D-glycerate + NAD+ <=> 3-Phosphonooxypyruvate + NADH + H+ (R01513, EC 1.1.1.95). Catalysed by D-3-phosphoglycerate dehydrogenase / 2-oxoglutarate reductase: roselon_00996.
2. 3-Phosphonooxypyruvate <=> O-Phospho-L-serine. O-Phospho-L-serine + 2-Oxoglutarate <=> 3-Phosphonooxypyruvate + L-Glutamate (R04173, EC 2.6.1.52). Catalysed by phosphoserine aminotransferase: roselon_00997.
3. O-Phospho-L-serine => L-Serine. O-Phospho-L-serine + H2O <=> L-Serine + Orthophosphate (R00582, EC 3.1.3.3). Catalysed by phosphoserine phosphatase: roselon_01016.

[Phenylalanine biosynthesis, chorismate => phenylpyruvate => phenylalanine (module M00024, complete in this genome)]
1. Chorismate <=> Prephenate (R01715, EC 5.4.99.5). Catalysed by chorismate mutase: roselon_01665.
2. Prephenate => Phenylpyruvate. Prephenate <=> Phenylpyruvate + H2O + CO2 (R01373, EC 4.2.1.51). Catalysed by prephenate dehydratase: roselon_00649.
3. Phenylpyruvate => L-Phenylalanine. L-Phenylalanine + 2-Oxoglutarate <=> Phenylpyruvate + L-Glutamate (R00694, EC 2.6.1.57, 2.6.1.9). Catalysed by histidinol-phosphate aminotransferase: roselon_01763, roselon_01936; aromatic-amino-acid transaminase: roselon_01253.

[Tyrosine biosynthesis, chorismate => arogenate => tyrosine (module M00040, complete in this genome)]
1. Chorismate => Prephenate. Reaction R01715 (roselon_01665), as in step 1 of module M00024.
2. Prephenate => L-Arogenate. Oxaloacetate + L-Arogenate <=> L-Aspartate + Prephenate (R01731, EC 2.6.1.57). Catalysed by aromatic-amino-acid transaminase: roselon_01253.
3. L-Arogenate => L-Tyrosine. L-Arogenate + NAD+ <=> L-Tyrosine + CO2 + NADH + H+ (R00732, EC 1.3.1.43). Catalysed by cyclohexadieny/prephenate dehydrogenase: roselon_01938.

[Citrate cycle, first carbon oxidation, oxaloacetate => 2-oxoglutarate (module M00010, complete in this genome)]
1. Oxaloacetate + Acetyl-CoA => Citrate. Citrate + CoA <=> Acetyl-CoA + H2O + Oxaloacetate (R00351, EC 2.3.3.1). Catalysed by citrate synthase: roselon_03151.
2. Citrate => Isocitrate. Citrate <=> cis-Aconitate + H2O (R01325, EC 4.2.1.3). Catalysed by aconitate hydratase: roselon_03277; aconitate hydratase 2 / 2-methylisocitrate dehydratase: roselon_02138. Then: Isocitrate <=> cis-Aconitate + H2O (R01900, EC 4.2.1.3). Catalysed by aconitate hydratase: roselon_03277; aconitate hydratase 2 / 2-methylisocitrate dehydratase: roselon_02138. Alternatively: Citrate <=> Isocitrate (R01324, EC 4.2.1.3). Catalysed by aconitate hydratase: roselon_03277; aconitate hydratase 2 / 2-methylisocitrate dehydratase: roselon_02138.
3. Isocitrate => 2-Oxoglutarate. Isocitrate + NADP+ <=> Oxalosuccinate + NADPH + H+ (R01899, EC 1.1.1.42). Catalysed by isocitrate dehydrogenase: roselon_01344, roselon_03035. Then: Oxalosuccinate <=> 2-Oxoglutarate + CO2 (R00268, EC 1.1.1.42). Catalysed by isocitrate dehydrogenase: roselon_01344, roselon_03035. Alternatively: Isocitrate + NADP+ <=> 2-Oxoglutarate + CO2 + NADPH + H+ (R00267, EC 1.1.1.42). Catalysed by isocitrate dehydrogenase: roselon_01344, roselon_03035.

[Proline biosynthesis, glutamate => proline (module M00015, complete in this genome)]
1. L-Glutamate => L-Glutamyl 5-phosphate. ATP + L-Glutamate <=> ADP + L-Glutamyl 5-phosphate (R00239, EC 2.7.2.11). Catalysed by glutamate 5-kinase: roselon_02922.
2. L-Glutamyl 5-phosphate => L-Glutamate 5-semialdehyde. L-Glutamate 5-semialdehyde + Orthophosphate + NADP+ <=> L-Glutamyl 5-phosphate + NADPH + H+ (R03313, EC 1.2.1.41). Catalysed by glutamate-5-semialdehyde dehydrogenase: roselon_02923.
3. L-Glutamate 5-semialdehyde => (S)-1-Pyrroline-5-carboxylate. L-Glutamate 5-semialdehyde <=> (S)-1-Pyrroline-5-carboxylate + H2O (R03314). Non-enzymatic.
4. (S)-1-Pyrroline-5-carboxylate => L-Proline. L-Proline + NADP+ <=> (S)-1-Pyrroline-5-carboxylate + NADPH + H+ (R01251, EC 1.5.1.2). Catalysed by pyrroline-5-carboxylate reductase: roselon_01997.

[Arginine biosynthesis, ornithine => arginine (module M00844, complete in this genome)]
1. Carbamoyl phosphate + L-Ornithine => L-Citrulline. Carbamoyl phosphate + L-Ornithine <=> Orthophosphate + L-Citrulline (R01398, EC 2.1.3.3). Catalysed by ornithine carbamoyltransferase: roselon_01922.
2. L-Citrulline + L-Aspartate => N-(L-Arginino)succinate. ATP + L-Citrulline + L-Aspartate <=> AMP + Diphosphate + N-(L-Arginino)succinate (R01954, EC 6.3.4.5). Catalysed by argininosuccinate synthase: roselon_01157.
3. N-(L-Arginino)succinate => L-Arginine + Fumarate. N-(L-Arginino)succinate <=> Fumarate + L-Arginine (R01086, EC 4.3.2.1). Catalysed by argininosuccinate lyase: roselon_01483.

[Cysteine biosynthesis, serine => cysteine (module M00021, complete in this genome)]
1. L-Serine => O-Acetyl-L-serine. L-Serine + Acetyl-CoA <=> O-Acetyl-L-serine + CoA (R00586, EC 2.3.1.30). Catalysed by serine O-acetyltransferase: roselon_02429.
2. O-Acetyl-L-serine + Hydrogen sulfide => L-Cysteine. O-Acetyl-L-serine + Hydrogen sulfide <=> L-Cysteine + Acetate (R00897, EC 2.5.1.47). Catalysed by cysteine synthase: roselon_02768.

[Valine/isoleucine biosynthesis, pyruvate => valine / 2-oxobutanoate => isoleucine (module M00019, partly present)]
1. Pyruvate => (S)-2-Acetolactate. (S)-2-Acetolactate + CO2 <=> 2 Pyruvate (R00226, EC 2.2.1.6). Catalysed by acetolactate synthase I/II/III large subunit: roselon_01241, roselon_03129; acetolactate synthase I/III small subunit: roselon_03132.
2. (S)-2-Acetolactate <=> 3-Hydroxy-3-methyl-2-oxobutanoic acid (R05071, EC 1.1.1.86). Catalysed by ketol-acid reductoisomerase: roselon_02078.
3. 3-Hydroxy-3-methyl-2-oxobutanoic acid => (R)-2,3-Dihydroxy-3-methylbutanoate. (R)-2,3-Dihydroxy-3-methylbutanoate + NADP+ <=> 3-Hydroxy-3-methyl-2-oxobutanoic acid + NADPH + H+ (R04440, EC 1.1.1.86). Catalysed by ketol-acid reductoisomerase: roselon_02078.
- Alternative to steps 2-3: (S)-2-Acetolactate => (R)-2,3-Dihydroxy-3-methylbutanoate. (R)-2,3-Dihydroxy-3-methylbutanoate + NADP+ <=> (S)-2-Acetolactate + NADPH + H+ (R04439, EC 1.1.1.86). Catalysed by ketol-acid reductoisomerase: roselon_02078.
4. (R)-2,3-Dihydroxy-3-methylbutanoate => 3-Methyl-2-oxobutanoic acid. Reaction R04441. No gene is listed for this step.
5. 3-Methyl-2-oxobutanoic acid <=> L-Valine. L-Valine + 2-Oxoglutarate <=> 3-Methyl-2-oxobutanoic acid + L-Glutamate (R01214, EC 2.6.1.42). Catalysed by branched-chain amino acid aminotransferase: roselon_00412, roselon_00913, roselon_01210.
6. New starting compound: 2-Oxobutanoate => (S)-2-Aceto-2-hydroxybutanoate. Pyruvate + 2-Oxobutanoate <=> (S)-2-Aceto-2-hydroxybutanoate + CO2 (R08648, EC 2.2.1.6). Catalysed by acetolactate synthase I/II/III large subunit: roselon_01241, roselon_03129; acetolactate synthase I/III small subunit: roselon_03132.
7. (S)-2-Aceto-2-hydroxybutanoate <=> (R)-3-Hydroxy-3-methyl-2-oxopentanoate (R05069, EC 1.1.1.86). Catalysed by ketol-acid reductoisomerase: roselon_02078.
8. (R)-3-Hydroxy-3-methyl-2-oxopentanoate => (R)-2,3-Dihydroxy-3-methylpentanoate. (R)-2,3-Dihydroxy-3-methylpentanoate + NADP+ <=> (R)-3-Hydroxy-3-methyl-2-oxopentanoate + NADPH + H+ (R05068, EC 1.1.1.86). Catalysed by ketol-acid reductoisomerase: roselon_02078.
9. (R)-2,3-Dihydroxy-3-methylpentanoate => (S)-3-Methyl-2-oxopentanoic acid. Reaction R05070. No gene is listed for this step.
10. (S)-3-Methyl-2-oxopentanoic acid <=> L-Isoleucine. L-Isoleucine + 2-Oxoglutarate <=> (S)-3-Methyl-2-oxopentanoic acid + L-Glutamate (R02199, EC 2.6.1.42). Catalysed by branched-chain amino acid aminotransferase: roselon_00412, roselon_00913, roselon_01210.

[Methionine biosynthesis, aspartate => homoserine => methionine (module M00017, partly present)]
1. L-Aspartate => 4-Phospho-L-aspartate. Reaction R00480 (roselon_00106), as in step 1 of module M00016.
2. 4-Phospho-L-aspartate => L-Aspartate 4-semialdehyde. Reaction R02291 (roselon_01219), as in step 2 of module M00016.
3. L-Aspartate 4-semialdehyde => L-Homoserine. L-Homoserine + NAD+ <=> L-Aspartate 4-semialdehyde + NADH + H+ (R01773, EC 1.1.1.3). Catalysed by homoserine dehydrogenase: roselon_03650. Alternatively: L-Homoserine + NADP+ <=> L-Aspartate 4-semialdehyde + NADPH + H+ (R01775, EC 1.1.1.3). Catalysed by homoserine dehydrogenase: roselon_03650.
4. L-Homoserine => O-Succinyl-L-homoserine. Succinyl-CoA + L-Homoserine <=> CoA + O-Succinyl-L-homoserine (R01777, EC 2.3.1.46). Catalysed by homoserine O-succinyltransferase/O-acetyltransferase: roselon_02959.
5. O-Succinyl-L-homoserine => L-Cystathionine. Reaction R03260. No gene is listed for this step.
6. From the product of step 3: L-Homoserine => O-Phospho-L-homoserine. Reaction R01771. No gene is listed for this step.
7. O-Phospho-L-homoserine => L-Cystathionine. Reaction R13363. No gene is listed for this step.
8. L-Cystathionine => L-Homocysteine. L-Cystathionine + H2O <=> L-Homocysteine + Ammonia + Pyruvate (R01286, EC 4.4.1.13). Catalysed by cysteine-S-conjugate beta-lyase: roselon_01448.
9. L-Homocysteine => L-Methionine. 5-Methyltetrahydrofolate + L-Homocysteine <=> Tetrahydrofolate + L-Methionine (R00946, EC 2.1.1.13). Catalysed by 5-methyltetrahydrofolate--homocysteine methyltransferase: roselon_02174, roselon_02574, roselon_03049. Alternatively: 5-Methyltetrahydropteroyltri-L-glutamate + L-Homocysteine <=> Tetrahydropteroyltri-L-glutamate + L-Methionine (R04405, EC 2.1.1.14). Catalysed by 5-methyltetrahydropteroyltriglutamate--homocysteine methyltransferase: roselon_03578.

[Histidine biosynthesis, PRPP => histidine (module M00026, partly present)]
1. 5-Phospho-alpha-D-ribose 1-diphosphate => 1-(5-Phospho-D-ribosyl)-ATP. 1-(5-Phospho-D-ribosyl)-ATP + Diphosphate <=> ATP + 5-Phospho-alpha-D-ribose 1-diphosphate (R01071, EC 2.4.2.17). Catalysed by ATP phosphoribosyltransferase: roselon_00361; ATP phosphoribosyltransferase regulatory subunit: roselon_00362.
2. 1-(5-Phospho-D-ribosyl)-ATP => Phosphoribosyl-AMP. 1-(5-Phospho-D-ribosyl)-ATP + H2O <=> Phosphoribosyl-AMP + Diphosphate (R04035, EC 3.6.1.31). Catalysed by phosphoribosyl-ATP pyrophosphohydrolase: roselon_02300.
3. Phosphoribosyl-AMP => 5-(5-Phospho-D-ribosylaminoformimino)-1-(5-phosphoribosyl)-imidazole-4-carboxamide. Phosphoribosyl-AMP + H2O <=> 5-(5-Phospho-D-ribosylaminoformimino)-1-(5-phosphoribosyl)-imidazole-4-carboxamide (R04037, EC 3.5.4.19). Catalysed by phosphoribosyl-AMP cyclohydrolase: roselon_02646.
4. 5-(5-Phospho-D-ribosylaminoformimino)-1-(5-phosphoribosyl)-imidazole-4-carboxamide <=> N-(5'-Phospho-D-1'-ribulosylformimino)-5-amino-1-(5''-phospho-D-ribosyl)-4-imidazolecarboxamide (R04640, EC 5.3.1.16). Catalysed by phosphoribosylformimino-5-aminoimidazole carboxamide ribotide isomerase: roselon_02302.
5. N-(5'-Phospho-D-1'-ribulosylformimino)-5-amino-1-(5''-phospho-D-ribosyl)-4-imidazolecarboxamide => D-erythro-1-(Imidazol-4-yl)glycerol 3-phosphate. N-(5'-Phospho-D-1'-ribulosylformimino)-5-amino-1-(5''-phospho-D-ribosyl)-4-imidazolecarboxamide + L-Glutamine <=> D-erythro-1-(Imidazol-4-yl)glycerol 3-phosphate + 1-(5'-Phosphoribosyl)-5-amino-4-imidazolecarboxamide + L-Glutamate (R04558, EC 4.3.2.10). Catalysed by imidazole glycerol-phosphate synthase subunit HisF: roselon_02301; imidazole glycerol-phosphate synthase subunit HisH: roselon_02305.
6. D-erythro-1-(Imidazol-4-yl)glycerol 3-phosphate => 3-(Imidazol-4-yl)-2-oxopropyl phosphate. D-erythro-1-(Imidazol-4-yl)glycerol 3-phosphate <=> 3-(Imidazol-4-yl)-2-oxopropyl phosphate + H2O (R03457, EC 4.2.1.19). Catalysed by imidazoleglycerol-phosphate dehydratase: roselon_02306.
7. 3-(Imidazol-4-yl)-2-oxopropyl phosphate => L-Histidinol phosphate. L-Histidinol phosphate + 2-Oxoglutarate <=> 3-(Imidazol-4-yl)-2-oxopropyl phosphate + L-Glutamate (R03243, EC 2.6.1.9). Catalysed by histidinol-phosphate aminotransferase: roselon_01763, roselon_01936.
8. L-Histidinol phosphate => L-Histidinol. Reaction R03013. No gene is listed for this step.
9. L-Histidinol => L-Histidinal. L-Histidinol + NAD+ <=> L-Histidinal + NADH + H+ (R03012, EC 1.1.1.23). Catalysed by histidinol dehydrogenase: roselon_03541.
10. L-Histidinal => L-Histidine. L-Histidinal + H2O + NAD+ <=> L-Histidine + NADH + H+ (R01163, EC 1.1.1.23). Catalysed by histidinol dehydrogenase: roselon_03541.

[Glycolysis, core module involving three-carbon compounds (module M00002, partly present)]
1. Glycerone phosphate <=> D-Glyceraldehyde 3-phosphate. D-Glyceraldehyde 3-phosphate <=> Glycerone phosphate (R01015, EC 5.3.1.1). Catalysed by triosephosphate isomerase (TIM): roselon_02617.
2. D-Glyceraldehyde 3-phosphate <=> 3-Phospho-D-glyceroyl phosphate. D-Glyceraldehyde 3-phosphate + Orthophosphate + NAD+ <=> 3-Phospho-D-glyceroyl phosphate + NADH + H+ (R01061, EC 1.2.1.12). Catalysed by glyceraldehyde 3-phosphate dehydrogenase (phosphorylating): roselon_00585, roselon_02480, roselon_02484.
3. 3-Phospho-D-glyceroyl phosphate <=> 3-Phospho-D-glycerate. ATP + 3-Phospho-D-glycerate <=> ADP + 3-Phospho-D-glyceroyl phosphate (R01512, EC 2.7.2.3). Catalysed by phosphoglycerate kinase: roselon_02479.
4. 3-Phospho-D-glycerate <=> 2-Phospho-D-glycerate. 2-Phospho-D-glycerate <=> 3-Phospho-D-glycerate (R01518, EC 5.4.2.12). Catalysed by 2,3-bisphosphoglycerate-independent phosphoglycerate mutase: roselon_00954.
5. 2-Phospho-D-glycerate <=> Phosphoenolpyruvate. 2-Phospho-D-glycerate <=> Phosphoenolpyruvate + H2O (R00658, EC 4.2.1.11). Catalysed by enolase 1/2/3: roselon_02566.
6. Phosphoenolpyruvate => Pyruvate. Reaction R00200. No gene is listed for this step.

[Tyrosine biosynthesis, chorismate => HPP => tyrosine (module M00025, partly present)]
1. Chorismate => Prephenate. Reaction R01715 (roselon_01665), as in step 1 of module M00024.
2. Prephenate => 3-(4-Hydroxyphenyl)pyruvate. Prephenate + NAD+ <=> 3-(4-Hydroxyphenyl)pyruvate + CO2 + NADH + H+ (R01728, EC 1.3.1.12). Catalysed by cyclohexadieny/prephenate dehydrogenase: roselon_01938.
3. 3-(4-Hydroxyphenyl)pyruvate => L-Tyrosine. L-Tyrosine + 2-Oxoglutarate <=> 3-(4-Hydroxyphenyl)pyruvate + L-Glutamate (R00734, EC 2.6.1.57, 2.6.1.9). Catalysed by histidinol-phosphate aminotransferase: roselon_01763, roselon_01936; aromatic-amino-acid transaminase: roselon_01253.

[Isoleucine biosynthesis, pyruvate => 2-oxobutanoate (module M00535, partly present)]
1. Pyruvate => (R)-2-Methylmalate. Reaction R07399. No gene is listed for this step.
2. (R)-2-Methylmalate => 2-Methylmaleate. (R)-2-Methylmalate <=> 2-Methylmaleate + H2O (R03896, EC 4.2.1.35). Catalysed by 3-isopropylmalate/(R)-2-methylmalate dehydratase large subunit: roselon_01238; 3-isopropylmalate/(R)-2-methylmalate dehydratase small subunit: roselon_01233.
3. 2-Methylmaleate => D-erythro-3-Methylmalate. 2-Methylmaleate + H2O <=> D-erythro-3-Methylmalate (R03898, EC 4.2.1.35). Catalysed by 3-isopropylmalate/(R)-2-methylmalate dehydratase large subunit: roselon_01238; 3-isopropylmalate/(R)-2-methylmalate dehydratase small subunit: roselon_01233.
4. D-erythro-3-Methylmalate => 2-Oxobutanoate. 2-Oxobutanoate + CO2 + NADH + H+ <=> D-erythro-3-Methylmalate + NAD+ (R00994, EC 1.1.1.85). Catalysed by 3-isopropylmalate dehydrogenase: roselon_01230.

[Further reactions]
- N-Acetyl-L-citrulline => L-Citrulline. N-Acetyl-L-citrulline + H2O <=> Acetate + L-Citrulline (R09107, EC 3.5.1.16). Catalysed by acetylornithine deacetylase: roselon_02028.
- L-Threonine => 2-Oxobutanoate. L-Threonine <=> 2-Oxobutanoate + Ammonia (R00996, EC 4.3.1.19). Catalysed by threonine dehydratase: roselon_00103, roselon_01159, roselon_02442.
- L-Methionine => S-Adenosyl-L-methionine. Orthophosphate + Diphosphate + S-Adenosyl-L-methionine <=> ATP + L-Methionine + H2O (R00177, EC 2.5.1.6). Catalysed by S-adenosylmethionine synthetase: roselon_01642.
- O-Phospho-L-homoserine => L-Threonine. O-Phospho-L-homoserine + H2O <=> L-Threonine + Orthophosphate (R01466, EC 4.2.3.1). Catalysed by threonine synthase: roselon_00058.
- D-Fructose 6-phosphate <=> D-Fructose 1,6-bisphosphate. ATP + D-Fructose 6-phosphate <=> ADP + D-Fructose 1,6-bisphosphate (R00756, EC 2.7.1.11). Catalysed by 6-phosphofructokinase 2: roselon_03007.
- D-Fructose 1,6-bisphosphate <=> D-Glyceraldehyde 3-phosphate. D-Fructose 1,6-bisphosphate <=> Glycerone phosphate + D-Glyceraldehyde 3-phosphate (R01068, EC 4.1.2.13). Catalysed by fructose-bisphosphate aldolase, class I: roselon_02477.
- L-Arogenate => L-Phenylalanine. L-Arogenate <=> L-Phenylalanine + H2O + CO2 (R00691, EC 4.2.1.51). Catalysed by prephenate dehydratase: roselon_00649.
- D-Ribose 5-phosphate => 5-Phospho-alpha-D-ribose 1-diphosphate. ATP + D-Ribose 5-phosphate <=> AMP + 5-Phospho-alpha-D-ribose 1-diphosphate (R01049, EC 2.7.6.1). Catalysed by ribose-phosphate pyrophosphokinase: roselon_01955.
- N6-(L-1,3-Dicarboxypropyl)-L-lysine => L-Lysine. N6-(L-1,3-Dicarboxypropyl)-L-lysine + NAD+ + H2O <=> L-Lysine + 2-Oxoglutarate + NADH + H+ (R00715, EC 1.5.1.7). Catalysed by saccharopine dehydrogenase (NAD+, L-lysine forming): roselon_00774.
- Pyruvate => Oxaloacetate. ATP + Pyruvate + HCO3- <=> ADP + Orthophosphate + Oxaloacetate (R00344, EC 6.4.1.1). Catalysed by pyruvate carboxylase: roselon_03460.
- 3-Methyl-2-oxobutanoic acid => alpha-Isopropylmalate. alpha-Isopropylmalate + CoA <=> Acetyl-CoA + 3-Methyl-2-oxobutanoic acid + H2O (R01213, EC 2.3.3.13). Catalysed by 2-isopropylmalate synthase: roselon_00515, roselon_03066.
- alpha-Isopropylmalate => (2R,3S)-3-Isopropylmalate. (2R,3S)-3-Isopropylmalate <=> alpha-Isopropylmalate (R10170, EC 4.2.1.33). Catalysed by 3-isopropylmalate/(R)-2-methylmalate dehydratase large subunit: roselon_01238; 3-isopropylmalate/(R)-2-methylmalate dehydratase small subunit: roselon_01233.
- (2R,3S)-3-Isopropylmalate => 4-Methyl-2-oxopentanoate. (2R,3S)-3-Isopropylmalate + NAD+ <=> 4-Methyl-2-oxopentanoate + CO2 + NADH + H+ (R10052, EC 1.1.1.85). Catalysed by 3-isopropylmalate dehydrogenase: roselon_01230.
- L-Aspartate => L-Asparagine. ATP + L-Aspartate + L-Glutamine + H2O <=> AMP + Diphosphate + L-Asparagine + L-Glutamate (R00578, EC 6.3.5.4). Catalysed by asparagine synthase (glutamine-hydrolysing): roselon_01646.
- L-Glutamate => L-Glutamine. ATP + L-Glutamate + Ammonia <=> ADP + Orthophosphate + L-Glutamine (R00253, EC 6.3.1.2). Catalysed by glutamine synthetase: roselon_00214, roselon_00217, roselon_03468, roselon_03567.
- L-Glutamine => L-Glutamate. 2 L-Glutamate + NADP+ <=> L-Glutamine + 2-Oxoglutarate + NADPH + H+ (R00114, EC 1.4.1.13). Catalysed by glutamate synthase (NADPH) large chain: roselon_01017; glutamate synthase (NADPH) small chain: roselon_01021.
- Glycine <=> L-Serine. 5,10-Methylenetetrahydrofolate + Glycine + H2O <=> Tetrahydrofolate + L-Serine (R00945, EC 2.1.2.1). Catalysed by glycine hydroxymethyltransferase: roselon_02778, roselon_03645.
- L-Serine => Pyruvate. L-Serine <=> Pyruvate + Ammonia (R00220, EC 4.3.1.17, 4.3.1.19). Catalysed by L-serine dehydratase: roselon_00885; threonine dehydratase: roselon_00103, roselon_01159, roselon_02442.
- (S)-1-Pyrroline-5-carboxylate => L-Proline. L-Proline + NAD+ <=> (S)-1-Pyrroline-5-carboxylate + NADH + H+ (R01248, EC 1.5.1.2). Catalysed by pyrroline-5-carboxylate reductase: roselon_01997.
- O-Phospho-L-serine => L-Cysteine. O-Phospho-L-serine + Hydrogen sulfide <=> L-Cysteine + Orthophosphate (R07274, EC 2.5.1.47). Catalysed by cysteine synthase: roselon_02768.
- L-Histidinol => L-Histidine. L-Histidinol + 2 NAD+ + H2O <=> L-Histidine + 2 NADH + 2 H+ (R01158, EC 1.1.1.23). Catalysed by histidinol dehydrogenase: roselon_03541.
- L-Leucine <=> 4-Methyl-2-oxopentanoate. L-Leucine + 2-Oxoglutarate <=> 4-Methyl-2-oxopentanoate + L-Glutamate (R01090, EC 2.6.1.42). Catalysed by branched-chain amino acid aminotransferase: roselon_00412, roselon_00913, roselon_01210.

[Modules complete in this genome]
- Serine biosynthesis, glycerate-3P => serine (M00020)
- Cysteine biosynthesis, serine => cysteine (M00021)
- Shikimate pathway, phosphoenolpyruvate + erythrose-4P => chorismate (M00022)
- Tryptophan biosynthesis, chorismate => tryptophan (M00023)
- Phenylalanine biosynthesis, chorismate => phenylpyruvate => phenylalanine (M00024)
- Ornithine biosynthesis, glutamate => ornithine (M00028)
- Tyrosine biosynthesis, chorismate => arogenate => tyrosine (M00040)
- Citrate cycle, first carbon oxidation, oxaloacetate => 2-oxoglutarate (M00010)
- PRPP biosynthesis, ribose-5P => PRPP (M00005)
- Pentose phosphate pathway, non-oxidative phase, fructose-6P => ribose-5P (M00007)
- Proline biosynthesis, glutamate => proline (M00015)
- Lysine biosynthesis, succinyl-DAP pathway, aspartate => lysine (M00016)
- Leucine biosynthesis, 2-oxoisovalerate => 2-oxoisocaproate (M00432)
- Arginine biosynthesis, ornithine => arginine (M00844)
